Lactobacillus casei strain W16 (Tjmoutinho/Lactobacillus): Butanoate metabolism
Organism: Lacticaseibacillus casei
3 reactions and 3 genes.
The model file names no subsystems; reactions are grouped by the subsystem or pathway that their identifiers have in BiGG, VMH, KEGG or MetaCyc, so a group may be only a fragment of its pathway.

1. (R)-Acetoin racemase (rxn02115_c), EC 5.1.2.4
   ACTN <=> (S)-Acetoin  (cytosol)
   Genes: 1582__SBML_DOTUSBML_DOT__peg_._142

2. rxn02527 (rxn02527_c), EC 1.1.1.-
   NADH + H+ + Butanal <=> NAD + n-Butanol  (cytosol)
   Genes: 1582__SBML_DOTUSBML_DOT__peg_._1544

3. Acetoacetate:CoA ligase (AMP-forming) (rxn00988_c), EC 6.2.1.16
   ATP + CoA + Acetoacetate => PPi + AMP + H+ + Acetoacetyl-CoA  (cytosol)
   Genes: 1582__SBML_DOTUSBML_DOT__peg_._1194

Genes: 1582__SBML_DOTUSBML_DOT__peg_._142, 1582__SBML_DOTUSBML_DOT__peg_._1544, 1582__SBML_DOTUSBML_DOT__peg_._1194